One subsystem of iFF708 (TelmaAfonso/DeYeast), a genome-scale metabolic model of Saccharomyces cerevisiae S288C: 15 reactions and 15 genes.

- dolichol_C15H28O + CTP_C9H16N3O14P3 -> dolichyl phosphate + CDP_C9H15N3O11P2 in the cytosol. Dolichol kinase (EC 2.7.1.108), encoded by SEC59 [YMR013C].
- dolichyl phosphate + GDP-mannose_C16H25N5O16P2 -> dolichyl phosphate D-mannose_C31H55O9P + GDP_C10H15N5O11P2 in the cytosol. Dolichol-phosphate mannosyltransferase (EC 2.4.1.83), encoded by DPM1 [YPR183W].
- dolichyl phosphate D-mannose_C31H55O9P -> dolichyl phosphate + mannan_C6H10O5 in the cytosol. Dolichyl-phosphate-mannose--protein mannosyltransferase 6 (EC 2.4.1.109), encoded by PMT6 [YGR199W].
- dolichyl phosphate D-mannose_C31H55O9P -> dolichyl phosphate + mannan_C6H10O5 in the cytosol. Dolichyl-phosphate-mannose--protein mannosyltransferase 4 (EC 2.4.1.109), encoded by PMT4 [YJR143C].
- dolichyl phosphate D-mannose_C31H55O9P -> dolichyl phosphate + mannan_C6H10O5 in the cytosol. Dolichyl-phosphate-mannose--protein mannosyltransferase 5 (EC 2.4.1.109), encoded by PMT5 [YDL093W].
- dolichyl phosphate D-mannose_C31H55O9P -> dolichyl phosphate + mannan_C6H10O5 in the cytosol. Dolichyl-phosphate-mannose--protein mannosyltransferase 2 (EC 2.4.1.109), encoded by PMT2 [YAL023C].
- dolichyl phosphate D-mannose_C31H55O9P -> dolichyl phosphate + mannan_C6H10O5 in the cytosol. Dolichyl-phosphate-mannose--protein mannosyltransferase 3 (EC 2.4.1.109), encoded by PMT3 [YOR321W].
- dolichyl phosphate D-mannose_C31H55O9P -> dolichyl phosphate + mannan_C6H10O5 in the cytosol. Dolichyl-phosphate-mannose--protein mannosyltransferase 1 (EC 2.4.1.109), encoded by PMT1 [YDL095W].
- 2 GDP-mannose_C16H25N5O16P2 + beta-D-mannosyldiacetylchitobiosyldiphosphodolichol_C37H66N2O22P2 -> alpha-D-mannosyl-beta-D-mannosyl-diacetylchitobiosyldiphosphodolichol_C53H92N2O27P2 + 2 GDP_C10H15N5O11P2 in the cytosol. Probable mannosyltransferase YUR1 (EC 2.4.1.131), encoded by YUR1 [YJL139C].
- 2 GDP-mannose_C16H25N5O16P2 + beta-D-mannosyldiacetylchitobiosyldiphosphodolichol_C37H66N2O22P2 -> alpha-D-mannosyl-beta-D-mannosyl-diacetylchitobiosyldiphosphodolichol_C53H92N2O27P2 + 2 GDP_C10H15N5O11P2 in the cytosol. Alpha-1,2 mannosyltransferase KTR1 (EC 2.4.1.131), encoded by KTR1 [YOR099W].
- 2 GDP-mannose_C16H25N5O16P2 + beta-D-mannosyldiacetylchitobiosyldiphosphodolichol_C37H66N2O22P2 -> alpha-D-mannosyl-beta-D-mannosyl-diacetylchitobiosyldiphosphodolichol_C53H92N2O27P2 + 2 GDP_C10H15N5O11P2 in the cytosol. Probable mannosyltransferase KTR3 (EC 2.4.1.131), encoded by KTR3 [YBR205W].
- 2 GDP-mannose_C16H25N5O16P2 + beta-D-mannosyldiacetylchitobiosyldiphosphodolichol_C37H66N2O22P2 -> alpha-D-mannosyl-beta-D-mannosyl-diacetylchitobiosyldiphosphodolichol_C53H92N2O27P2 + 2 GDP_C10H15N5O11P2 in the cytosol. Probable mannosyltransferase KTR2 (EC 2.4.1.131), encoded by KTR2 [YKR061W].
- 2 GDP-mannose_C16H25N5O16P2 + beta-D-mannosyldiacetylchitobiosyldiphosphodolichol_C37H66N2O22P2 -> alpha-D-mannosyl-beta-D-mannosyl-diacetylchitobiosyldiphosphodolichol_C53H92N2O27P2 + 2 GDP_C10H15N5O11P2 in the cytosol. Probable mannosyltransferase KTR4 (EC 2.4.1.131), encoded by KTR4 [YBR199W].
- 2 GDP-mannose_C16H25N5O16P2 + beta-D-mannosyldiacetylchitobiosyldiphosphodolichol_C37H66N2O22P2 -> alpha-D-mannosyl-beta-D-mannosyl-diacetylchitobiosyldiphosphodolichol_C53H92N2O27P2 + 2 GDP_C10H15N5O11P2 in the cytosol. Mannosyltransferase KTR6 (EC 2.4.1.131), encoded by KTR6 [YPL053C].
- 2 GDP-mannose_C16H25N5O16P2 + beta-D-mannosyldiacetylchitobiosyldiphosphodolichol_C37H66N2O22P2 -> alpha-D-mannosyl-beta-D-mannosyl-diacetylchitobiosyldiphosphodolichol_C53H92N2O27P2 + 2 GDP_C10H15N5O11P2 in the cytosol. Glycolipid 2-alpha-mannosyltransferase (EC 2.4.1.131), encoded by KRE2 [YDR483W].

Genes: SEC59, PMT6, PMT4, PMT5, PMT2, PMT3, PMT1, YUR1, KTR1, KTR3, KTR2, KTR4, KTR6, DPM1, KRE2

Subsystem: Glycoprotein metabolism